One subsystem of Af4304 (TANG-Wentao/SRP_MetabolicModel), a genome-scale metabolic model of an organism or community that the file does not name: 3 reactions and 4 genes.
The model file names no subsystems; reactions are grouped by the subsystem or pathway that their identifiers have in BiGG, VMH, KEGG or MetaCyc, so a group may be only a fragment of its pathway.

1. ATP:glycerol 3-phosphotransferase, EC 2.7.1.30
   ATP + Glycerol => Glycerol-3-phosphate + ADP + H+  (cytosol)
   Genes: AF_RS04390

2. glycerol:NAD+ 2-oxidoreductase, EC 1.1.1.6
   Glycerol + NAD <=> Glycerone + H+ + NADH  (cytosol)
   Genes: AF_RS08420

3. Glycerol:NAD+ oxidoreductase, EC 1.1.1.72, 1.1.1.-, 1.1.1.1, 1.1.1.21
   Glycerol + NAD <=> D-Glyceraldehyde + H+ + NADH  (cytosol)
   Genes: AF_RS01735 and AF_RS10155

Genes: AF_RS04390, AF_RS08420, AF_RS01735, AF_RS10155

Subsystem: Glycerolipid metabolism